Galactose metabolism in Streptococcus agalactiae str Gottschalk 1002A
Subsystem of AGORA2 Streptococcus agalactiae str Gottschalk 1002A, a genome-scale metabolic model of Streptococcus agalactiae str Gottschalk 1002A, version 2.01. It holds 8 reactions and 9 genes.

1. 2-dehydro-3-deoxy-6-phosphogalactonate aldolase (DDPGALA), EC 4.1.2.21
   2-Dehydro-3-deoxy-D-galactonate 6-phosphate ⇌ Glyceraldehyde 3-phosphate + Pyruvate  (cytosol)
   Genes: SAG0192_RS115860 or folB [WP_000358071.1]

2. Tagatose-bisphosphate aldolase (TGBPA), EC 4.1.2.40
   D-Tagatose 1,6-biphosphate ⇌ Dihydroxyacetone phosphate + Glyceraldehyde 3-phosphate  (cytosol)
   Genes: SAG0192_RS117455

3. galactose-6-phosphate isomerase (GAL6PI), EC 5.3.1.26
   6-Phospho-D-galactose ⇌ D-Tagatose 6-phosphate  (cytosol)
   Genes: SAG0192_RS117440 or SAG0192_RS117445

4. Galactokinase (GALK), EC 2.7.1.6
   ATP + D-Galactose → ADP + D-galactopyranose 1-phosphate + H+  (cytosol)

5. Galactose-1-Phosphate Uridylyltransferase (GALT), EC 2.7.7.10, 2.7.7.64
   D-galactopyranose 1-phosphate + H+ + UTP ⇌ Diphosphate + UDP-D-galactose(2-)  (cytosol)
   Genes: SAG0192_RS112265

6. UDPglucose 4-Epimerase (UDPG4E), EC 5.1.3.2
   UDPglucose ⇌ UDP-D-galactose(2-)  (cytosol)
   Genes: SAG0192_RS117480

7. UDPglucose-Hexose-1-Phosphate Uridylyltransferase (UGLT), EC 2.7.7.12
   D-galactopyranose 1-phosphate + UDPglucose ⇌ D-Glucose 1-phosphate + UDP-D-galactose(2-)  (cytosol)

8. UTP-Glucose-1-Phosphate Uridylyltransferase (GALU), EC 2.7.7.9
   D-Glucose 1-phosphate + H+ + UTP ⇌ Diphosphate + UDPglucose  (cytosol)
   Genes: galU [WP_000868271.1] or SAG0192_RS116760

Genes: SAG0192_RS115860, folB, SAG0192_RS117440, SAG0192_RS117445, SAG0192_RS112265, galU, SAG0192_RS116760, SAG0192_RS117455, SAG0192_RS117480